Path2Models BMID000000140270: Retinol metabolism
Organism: Erwinia pyrifoliae (strain Ep1/96)
2 reactions and 2 genes.
The model assigns no subsystems; reactions are grouped by the KEGG pathway of their KEGG reaction, so a group may be only a fragment of its pathway. Arrows are two-way because the pipeline did not curate directions.

reaction | equation | compartment | EC | gene rule | PMID
retinol:NAD+ oxidoreductase | H(+) + NADH(2-) + retinal <-> all-trans-retinol + NAD(+) | intracellular | 1.1.1.1, 1.1.1.105 | EpC_13460 or EpC_25500 | -
retinol: NADP+ oxidoreductase | H(+) + retinal + NADPH <-> all-trans-retinol + NADP(+) | intracellular | 1.1.1.-, 1.1.1.105, 1.1.1.300 | EpC_13460 or EpC_25500 | -